Path2Models BMID000000141441: Inositol phosphate metabolism
Organism: Lactobacillus plantarum (strain ST-III)
4 reactions and 2 genes.
The model assigns no subsystems; reactions are grouped by the KEGG pathway of their KEGG reaction, so a group may be only a fragment of its pathway. Arrows are two-way because the pipeline did not curate directions.

- glycerone phosphate <-> D-glyceraldehyde 3-phosphate in the intracellular. D-glyceraldehyde-3-phosphate aldose-ketose-isomerase (EC 5.3.1.1), encoded by LPST_C0616.
- H2O + 1D-myo-inositol 3-phosphate(2-) <-> myo-inositol + phosphate in the intracellular. 1D-myo-Inositol 3-phosphate phosphohydrolase (EC 3.1.3.25), encoded by LPST_C1772.
- H2O + 1D-myo-inositol 4-phosphate(2-) <-> myo-inositol + phosphate in the intracellular. 1D-myo-Inositol 4-phosphate phosphohydrolase (EC 3.1.3.25), encoded by LPST_C1772.
- H2O + 1D-myo-inositol 1-phosphate(2-) <-> myo-inositol + phosphate in the intracellular. 1D-myo-Inositol 1-phosphate phosphohydrolase (EC 3.1.3.25), encoded by LPST_C1772.

Genes: LPST_C0616, LPST_C1772